heterolactic fermentation in an organism or community that the file does not name
Subsystem of GCA_014131695.1 (dienerlab/2026_strain_course), a genome-scale metabolic model of an organism or community that the file does not name. It holds 81 reactions and 22 genes.

- D-Glucose + ATP => H+ + ADP + D-glucose-6-phosphate in the cytosol. ATP:D-glucose 6-phosphotransferase (EC 2.7.1.1, 2.7.1.2), no gene assigned.
- D-glucose-6-phosphate <=> D-fructose-6-phosphate in the cytosol. D-glucose-6-phosphate aldose-ketose-isomerase (EC 5.3.1.9), encoded by CP036346_1_1303.
- beta-D-Glucose 6-phosphate <=> D-fructose-6-phosphate in the cytosol. beta-D-Glucose 6-phosphate ketol-isomerase (EC 5.3.1.9), encoded by CP036346_1_1303.
- D-glucose-6-phosphate <=> beta-D-Glucose 6-phosphate in the cytosol. alpha-D-Glucose 6-phosphate ketol-isomerase (EC 5.3.1.9), encoded by CP036346_1_1303.
- 2-Phospho-D-glycerate <=> H2O + Phosphoenolpyruvate in the cytosol. 2-phospho-D-glycerate hydro-lyase (phosphoenolpyruvate-forming) (EC 4.2.1.11), encoded by CP036346_1_1397 or CP036346_1_1679.
- H+ + ADP + Phosphoenolpyruvate => Pyruvate + ATP in the cytosol. ATP:pyruvate 2-O-phosphotransferase (EC 2.7.1.40), encoded by CP036346_1_1028 or CP036346_1_991.
- NAD + L-Lactate <=> H+ + Pyruvate + NADH in the cytosol. (S)-Lactate:NAD+ oxidoreductase (EC 1.1.1.27), encoded by CP036346_1_136.
- NAD + D-Lactate <=> H+ + Pyruvate + NADH in the cytosol. (R)-Lactate:NAD+ oxidoreductase (EC 1.1.1.28), encoded by CP036346_1_1680 or CP036346_1_1771.
- H+ + Phosphoenolpyruvate + GDP => Pyruvate + GTP in the cytosol. GTP:pyruvate 2-O-phosphotransferase (EC 2.7.1.40), encoded by CP036346_1_1028 or CP036346_1_991.
- H+ + Phosphoenolpyruvate + CDP => Pyruvate + CTP in the cytosol. CTP:pyruvate 2-O-phosphotransferase (EC 2.7.1.40), encoded by CP036346_1_1028 or CP036346_1_991.
- H+ + UDP + Phosphoenolpyruvate => Pyruvate + UTP in the cytosol. UTP:pyruvate 2-O-phosphotransferase (EC 2.7.1.40), encoded by CP036346_1_1028 or CP036346_1_991.
- H+ + Phosphoenolpyruvate + IDP => Pyruvate + ITP in the cytosol. ITP:pyruvate 2-O-phosphotransferase (EC 2.7.1.40), encoded by CP036346_1_1028 or CP036346_1_991.
- D-Glucose + ITP => H+ + D-glucose-6-phosphate + IDP in the cytosol. ITP:D-glucose 6-phosphotransferase (EC 2.7.1.1, 2.7.1.2), no gene assigned.
- ITP + D-Fructose => H+ + IDP + D-fructose-6-phosphate in the cytosol. ITP:D-fructose 6-phosphotransferase (EC 2.7.1.1, 2.7.1.2), no gene assigned.
- ITP + D-Mannose => H+ + IDP + D-mannose-6-phosphate in the cytosol. ITP:D-mannose 6-phosphotransferase (EC 2.7.1.1, 2.7.1.2), no gene assigned.
- ITP + GLUM => H+ + IDP + D-Glucosamine phosphate in the cytosol. ITP:D-glucosamine 6-phosphotransferase (EC 2.7.1.1, 2.7.1.2), no gene assigned.
- ITP + D-Hexose => IDP + D-Hexose 6-phosphate in the cytosol. ITP:D-hexose 6-phosphotransferase (EC 2.7.1.1, 2.7.1.2), no gene assigned.
- ITP + Sorbitol => H+ + IDP + Sorbitol 6-phosphate in the cytosol. ITP:D-hexose 6-phosphotransferase (EC 2.7.1.1, 2.7.1.2), no gene assigned.
- ITP + ALPHA-D-GLUCOSE => H+ + IDP + 6-O-phosphonato-alpha-D-glucopyranose in the cytosol. ITP:D-glucose 6-phosphotransferase (EC 2.7.1.1, 2.7.1.2), no gene assigned.
- 6-O-phosphonato-alpha-D-glucopyranose <=> 6-O-phosphonato-beta-D-fructofuranose in the cytosol. alpha-D-Glucose 6-phosphate ketol-isomerase (EC 5.3.1.9), encoded by CP036346_1_1303.
- beta-D-Glucose + ITP => H+ + IDP + beta-D-Glucose 6-phosphate in the cytosol. ITP:D-glucose 6-phosphotransferase (EC 2.7.1.1, 2.7.1.2), no gene assigned.
- ITP + D-Fructose => H+ + IDP + 6-O-phosphonato-beta-D-fructofuranose in the cytosol. ITP:D-fructose 6-phosphotransferase (EC 2.7.1.1, 2.7.1.2), no gene assigned.
- ITP + ALPHA-D-MANNOSE => H+ + IDP + D-mannose-6-phosphate in the cytosol. ITP:D-mannose 6-phosphotransferase (EC 2.7.1.1, 2.7.1.2), no gene assigned.
- ITP + beta-D-Mannose => H+ + IDP + D-mannose-6-phosphate in the cytosol. ITP:D-mannose 6-phosphotransferase (EC 2.7.1.1, 2.7.1.2), no gene assigned.
- ITP + beta-D-Glucosamine => H+ + IDP + D-Glucosamine phosphate in the cytosol. ITP:D-glucosamine 6-phosphotransferase (EC 2.7.1.1, 2.7.1.2), no gene assigned.
- H+ + Phosphoenolpyruvate + dADP => Pyruvate + dATP in the cytosol. dATP:pyruvate 2-O-phosphotransferase (EC 2.7.1.40), encoded by CP036346_1_1028 or CP036346_1_991.
- D-Glucose + dATP => H+ + D-glucose-6-phosphate + dADP in the cytosol. dATP:D-glucose 6-phosphotransferase (EC 2.7.1.1, 2.7.1.2), no gene assigned.
- D-Fructose + dATP => H+ + D-fructose-6-phosphate + dADP in the cytosol. dATP:D-fructose 6-phosphotransferase (EC 2.7.1.1, 2.7.1.2), no gene assigned.
- dATP + D-Mannose => H+ + D-mannose-6-phosphate + dADP in the cytosol. dATP:D-mannose 6-phosphotransferase (EC 2.7.1.1, 2.7.1.2), no gene assigned.
- dATP + GLUM => H+ + D-Glucosamine phosphate + dADP in the cytosol. dATP:D-glucosamine 6-phosphotransferase (EC 2.7.1.1, 2.7.1.2), no gene assigned.
- dATP + D-Hexose => dADP + D-Hexose 6-phosphate in the cytosol. dATP:D-hexose 6-phosphotransferase (EC 2.7.1.1, 2.7.1.2), no gene assigned.
- dATP + Sorbitol => H+ + dADP + Sorbitol 6-phosphate in the cytosol. dATP:D-hexose 6-phosphotransferase (EC 2.7.1.1, 2.7.1.2), no gene assigned.
- dATP + ALPHA-D-GLUCOSE => H+ + dADP + 6-O-phosphonato-alpha-D-glucopyranose in the cytosol. dATP:D-glucose 6-phosphotransferase (EC 2.7.1.1, 2.7.1.2), no gene assigned.
- beta-D-Glucose + dATP => H+ + dADP + beta-D-Glucose 6-phosphate in the cytosol. dATP:D-glucose 6-phosphotransferase (EC 2.7.1.1, 2.7.1.2), no gene assigned.
- D-Fructose + dATP => H+ + dADP + 6-O-phosphonato-beta-D-fructofuranose in the cytosol. dATP:D-fructose 6-phosphotransferase (EC 2.7.1.1, 2.7.1.2), no gene assigned.
- dATP + ALPHA-D-MANNOSE => H+ + D-mannose-6-phosphate + dADP in the cytosol. dATP:D-mannose 6-phosphotransferase (EC 2.7.1.1, 2.7.1.2), no gene assigned.
- dATP + beta-D-Mannose => H+ + D-mannose-6-phosphate + dADP in the cytosol. dATP:D-mannose 6-phosphotransferase (EC 2.7.1.1, 2.7.1.2), no gene assigned.
- dATP + beta-D-Glucosamine => H+ + D-Glucosamine phosphate + dADP in the cytosol. dATP:D-glucosamine 6-phosphotransferase (EC 2.7.1.1, 2.7.1.2), no gene assigned.
- H+ + Phosphoenolpyruvate + dGDP => Pyruvate + dGTP in the cytosol. dGTP:pyruvate 2-O-phosphotransferase (EC 2.7.1.40), encoded by CP036346_1_1028 or CP036346_1_991.
- H+ + Phosphoenolpyruvate + NDP => Pyruvate + NTP in the cytosol. NTP:pyruvate O2-phosphotransferase (EC 2.7.1.40), encoded by CP036346_1_1028 or CP036346_1_991.
- NAD + Ethanol <=> H+ + NADH + Acetaldehyde in the cytosol. Ethanol:NAD+ oxidoreductase (EC 1.1.1.1), encoded by CP036346_1_1052 or CP036346_1_2607.
- NAD + CoA + Acetaldehyde <=> H+ + NADH + Acetyl-CoA in the cytosol. acetaldehyde:NAD+ oxidoreductase (CoA-acetylating) (EC 1.2.1.10), encoded by CP036346_1_2607.
- ATP + D-Fructose => H+ + ADP + D-fructose-6-phosphate in the cytosol. ATP:D-fructose 6-phosphotransferase (EC 2.7.1.4), no gene assigned.
- NAD + Glycerol <=> H+ + NADH + D-Glyceraldehyde in the cytosol. Glycerol:NAD+ oxidoreductase (EC 1.1.1.1), encoded by CP036346_1_1052 or CP036346_1_1631 or CP036346_1_1653 or CP036346_1_1708 or CP036346_1_2367 or CP036346_1_2369 or CP036346_1_2607 or CP036346_1_593 or CP036346_1_594 or CP036346_1_595.
- Phosphate + NAD + Glyceraldehyde3-phosphate <=> H+ + NADH + 1,3-Bisphospho-D-glycerate in the cytosol. D-Glyceraldehyde-3-phosphate:NAD+ oxidoreductase(phosphorylating) (EC 1.2.1.12), encoded by CP036346_1_478.
- ATP + 3-Phosphoglycerate <=> ADP + 1,3-Bisphospho-D-glycerate in the cytosol. ATP:3-phospho-D-glycerate 1-phosphotransferase (EC 2.7.2.3), encoded by CP036346_1_2759.
- H+ + 1,3-Bisphospho-D-glycerate => DPG in the cytosol. 3-phospho-D-glycerate 1,2-phosphomutase (EC 5.4.2.11), encoded by CP036346_1_1157.
- H2O + DPG => Phosphate + 2 H+ + 3-Phosphoglycerate in the cytosol. 2,3-bisphospho-D-glycerate 2-phosphohydrolase (EC 5.4.2.11), encoded by CP036346_1_1157.
- 2-Phospho-D-glycerate <=> 3-Phosphoglycerate in the cytosol. 2-Phospho-D-glycerate 2,3-phosphomutase (EC 5.4.2.12), encoded by CP036346_1_1157 or CP036346_1_906.
- NAD + CoA + Butanal <=> H+ + NADH + Butyryl-CoA in the cytosol. butanal:NAD+ oxidoreductase (CoA-acylating) (EC 1.2.1.10), encoded by CP036346_1_2607.
- ATP + D-Mannose => H+ + ADP + D-mannose-6-phosphate in the cytosol. ATP:D-mannose 6-phosphotransferase (EC 2.7.1.1, 2.7.1.2), no gene assigned.
- D-Ribulose5-phosphate <=> D-Xylulose5-phosphate in the cytosol. D-Ribulose-5-phosphate 3-epimerase (EC 5.1.3.1), no gene assigned.
- beta-D-Glucose + ATP => H+ + ADP + beta-D-Glucose 6-phosphate in the cytosol. ATP:beta-D-glucose 6-phosphotransferase (EC 2.7.1.1, 2.7.1.2), no gene assigned.
- ATP + GLUM => H+ + ADP + D-Glucosamine phosphate in the cytosol. ATP:D-glucosamine 6-phosphotransferase (EC 2.7.1.1, 2.7.1.2), no gene assigned.
- NAD + Retinol <=> H+ + NADH + Retinal in the cytosol. Retinol:NAD+ oxidoreductase (EC 1.1.1.1), encoded by CP036346_1_1052 or CP036346_1_2607.
- NADH + Mevaldate => NAD + Mevalonic acid in the cytosol. (R)-Mevalonate:NAD+ oxidoreductase (EC 1.1.1.1), encoded by CP036346_1_1052 or CP036346_1_2607.
- H+ + NADH + Propanal <=> NAD + Optal in the cytosol. Propane-1,3-diol:NAD+ 1-oxidoreductase (EC 1.1.1.1), encoded by CP036346_1_1052 or CP036346_1_2607.
- NAD + 2-phenylethanol <=> H+ + NADH + alpha-Tolualdehyde in the cytosol. Phenylethylalcohol:NAD+ oxidoreductase (EC 1.1.1.1), encoded by CP036346_1_1052 or CP036346_1_2607.
- ATP + D-Hexose => ADP + D-Hexose 6-phosphate in the cytosol. ATP:D-hexose 6-phosphotransferase (EC 2.7.1.1, 2.7.1.2), no gene assigned.
- ATP + Sorbitol => H+ + ADP + Sorbitol 6-phosphate in the cytosol. ATP:D-hexose 6-phosphotransferase (EC 2.7.1.1, 2.7.1.2), no gene assigned.
- NAD + 3-Mercaptolactate <=> H+ + NADH + Mercaptopyruvate in the cytosol. 3-Mercaptolactate:NAD+ oxidoreductase (EC 1.1.1.27), encoded by CP036346_1_136.
- 3-Phospho-D-erythronate <=> H2O + Phosphoenol-4-deoxy-3-tetrulosonate in the cytosol. 3-Phospho-D-erythronate hydro-lyase (EC 4.2.1.11), encoded by CP036346_1_1397 or CP036346_1_1679.
- NAD + Tyrosol <=> H+ + NADH + 4-Hydroxyphenylacetaldehyde in the cytosol. 4-Hydroxyphenylethanol:NAD+ oxidoreductase (EC 1.1.1.1), encoded by CP036346_1_1052 or CP036346_1_2607.
- NAD + 5beta-Cholestane-3alpha,7alpha,26-triol <=> H+ + NADH + 3alpha,7alpha-Dihydroxy-5beta-cholestan-26-al in the cytosol. rxn03282 (EC 1.1.1.1), encoded by CP036346_1_1052 or CP036346_1_2607.
- NAD + 3,4-Dihydroxyphenylethyleneglycol <=> H+ + NADH + 3,4-Dihydroxymandelaldehyde in the cytosol. 3,4-Dihydroxyphenylethyleneglycol:NAD+ oxidoreductase (EC 1.1.1.1), encoded by CP036346_1_1052 or CP036346_1_2607.
- NAD + Isoamyl alcohol <=> H+ + NADH + 3-Methylbutanal in the cytosol. 3-Methylbutanol:NAD(P) oxidoreductase (EC 1.1.1.1), encoded by CP036346_1_1052 or CP036346_1_2607.
- NAD + 1-Naphthalenemethanol <=> H+ + NADH + 1-Naphthaldehyde in the cytosol. 1-hydroxymethylnaphthalene:NAD+ oxidoreductase (EC 1.1.1.1), encoded by CP036346_1_1052 or CP036346_1_2607.
- NAD + (2-Naphthyl)methanol <=> H+ + NADH + 2-Naphthaldehyde in the cytosol. (2-naphthyl)methanol:NAD+ oxidoreductase (EC 1.1.1.1), encoded by CP036346_1_1052 or CP036346_1_2607.
- H+ + NADH + Chloral hydrate => H2O + NAD + Trichloroethanol in the cytosol. Trichloroethanol:NAD+ oxidoreductase (EC 1.1.1.1), encoded by CP036346_1_1052 or CP036346_1_2607.
- H+ + NADH + Aldophosphamide <=> NAD + Alcophosphamide in the cytosol. alcophosphamide:NAD+ oxidoreductase (EC 1.1.1.1), encoded by CP036346_1_1052 or CP036346_1_2607.
- NAD + 2-Phenyl-1,3-propanediol monocarbamate <=> H+ + NADH + 3-Carbamoyl-2-phenylpropionaldehyde in the cytosol. 2-phenyl-1,3-propanediol monocarbamate:NAD+ oxidoreductase (EC 1.1.1.1), encoded by CP036346_1_1052 or CP036346_1_2607.
- NAD + 4-Hydroxy-5-phenyltetrahydro-1,3-oxazin-2-one <=> H+ + NADH + 5-Phenyl-1,3-oxazinane-2,4-dione in the cytosol. 4-hydroxy-5-phenyltetrahydro-1,3-oxazin-2-one:NAD+ oxidoreductase (EC 1.1.1.1), encoded by CP036346_1_1052 or CP036346_1_2607.
- NAD + trans-3-Chloro-2-propene-1-ol <=> H+ + NADH + 3-Chloroallyl aldehyde in the cytosol. trans-3-Chloro-2-propene-1-ol:NAD+ oxidoreductase (EC 1.1.1.1), encoded by CP036346_1_1052 or CP036346_1_2607.
- NAD + cis-3-Chloro-2-propene-1-ol <=> H+ + NADH + cis-3-Chloroallyl aldehyde in the cytosol. cis-3-Chloro-2-propene-1-ol:NAD+ oxidoreductase (EC 1.1.1.1), encoded by CP036346_1_1052 or CP036346_1_2607.
- ATP + D-Fructose => H+ + ADP + 6-O-phosphonato-beta-D-fructofuranose in the cytosol. ATP:D-fructose 6-phosphotransferase (EC 2.7.1.4), no gene assigned.
- ATP + ALPHA-D-MANNOSE => H+ + ADP + D-mannose-6-phosphate in the cytosol. ATP:D-mannose 6-phosphotransferase (EC 2.7.1.1, 2.7.1.2), no gene assigned.
- ATP + beta-D-Mannose => H+ + ADP + D-mannose-6-phosphate in the cytosol. ATP:D-mannose 6-phosphotransferase (EC 2.7.1.1, 2.7.1.2), no gene assigned.
- ATP + ALPHA-D-GLUCOSE => H+ + ADP + 6-O-phosphonato-alpha-D-glucopyranose in the cytosol. ATP:alpha-D-glucose 6-phosphotransferase (EC 2.7.1.1, 2.7.1.2), no gene assigned.
- ATP + beta-D-Glucosamine => H+ + ADP + D-Glucosamine phosphate in the cytosol. ATP:D-glucosamine 6-phosphotransferase (EC 2.7.1.1, 2.7.1.2), no gene assigned.
- ATP + FRUCTOSE => H+ + ADP + 6-O-phosphonato-beta-D-fructofuranose in the cytosol. ATP:D-fructose 6-phosphotransferase (EC 2.7.1.4), no gene assigned.
- L-ribulose-5-phosphate <=> L-Xylulose 5-phosphate in the cytosol. Ribulose Phosphate 3 Epimerase (EC 5.1.3.1), no gene assigned.

Genes: CP036346_1_1028, CP036346_1_991, CP036346_1_2607, CP036346_1_1397, CP036346_1_1679, CP036346_1_136, CP036346_1_1680, CP036346_1_1771, CP036346_1_1052, CP036346_1_1303, CP036346_1_1631, CP036346_1_1653, CP036346_1_1708, CP036346_1_2367, CP036346_1_2369, CP036346_1_593, CP036346_1_594, CP036346_1_595, CP036346_1_478, CP036346_1_2759, CP036346_1_1157, CP036346_1_906